all_models_refined (auz107/DS_Lab): Pentose Phosphate Pathway
Organism: Klebsiella pneumoniae
10 reactions and 14 genes.

- D-Glucose 6-phosphate + NADP+ ⇌ 6-phospho-D-glucono-1,5-lactone + H+ + NADPH in the cytosol. glucose 6-phosphate dehydrogenase (EC 1.1.1.363, 1.1.1.49), encoded by KPN_02367.
- 6-phospho-D-glucono-1,5-lactone + H2O → 6-Phospho-D-gluconate + H+ in the cytosol. 6-phosphogluconolactonase (EC 3.1.1.31), encoded by KPN_00781.
- 6-Phospho-D-gluconate → 2-Dehydro-3-deoxy-D-gluconate 6-phosphate + H2O in the cytosol. 6-phosphogluconate dehydratase (EC 4.2.1.12), encoded by KPN_02366.
- 2-Dehydro-3-deoxy-D-gluconate 6-phosphate → Glyceraldehyde 3-phosphate + Pyruvate in the cytosol. 2-dehydro-3-deoxy-phosphogluconate aldolase (EC 4.1.2.14, 4.1.2.55), encoded by KPN_02365.
- Glyceraldehyde 3-phosphate + Sedoheptulose 7-phosphate ⇌ D-Erythrose 4-phosphate + D-Fructose 6-phosphate in the cytosol. transaldolase (EC 2.2.1.2), encoded by KPN_01126 or KPN_02798 or KPN_00008.
- D-Erythrose 4-phosphate + D-Xylulose 5-phosphate ⇌ D-Fructose 6-phosphate + Glyceraldehyde 3-phosphate in the cytosol. transketolase (EC 2.2.1.1), encoded by KPN_02799 or KPN_01127 or KPN_03357.
- alpha-D-Ribose 5-phosphate + D-Xylulose 5-phosphate ⇌ Glyceraldehyde 3-phosphate + Sedoheptulose 7-phosphate in the cytosol. transketolase (EC 2.2.1.1), encoded by KPN_01127 or KPN_03357 or KPN_02799.
- 6-Phospho-D-gluconate + NADP+ → CO2 + NADPH + D-Ribulose 5-phosphate in the cytosol. phosphogluconate dehydrogenase (EC 1.1.1.351, 1.1.1.44), encoded by KPN_02499.
- D-Ribulose 5-phosphate ⇌ D-Xylulose 5-phosphate in the cytosol. ribulose 5-phosphate 3-epimerase (EC 5.1.3.1), encoded by KPN_03757.
- alpha-D-Ribose 5-phosphate ⇌ D-Ribulose 5-phosphate in the cytosol. ribose-5-phosphate isomerase (EC 5.3.1.6), encoded by KPN_01125 or KPN_03349.

Genes: KPN_02365, KPN_02366, KPN_02367, KPN_02499, KPN_00781, KPN_03757, KPN_01125, KPN_03349, KPN_01126, KPN_02798, KPN_00008, KPN_01127, KPN_03357, KPN_02799